NT5001 (franciscozorrilla/melanie_screen_GEMs): 4 hydroxyphenylacetate catabolism
Organism: an organism or community that the file does not name
7 reactions and 3 genes.
The model file names no subsystems; reactions are grouped by the subsystem or pathway that their identifiers have in BiGG, VMH, KEGG or MetaCyc, so a group may be only a fragment of its pathway.

- FADH2 + O2 + 4-Hydroxyphenylacetate → FAD + H2O + 3-4-Dihydroxyphenylacetate in the cytosol. 4 hydroxyphenylacetate 3 monooxygenase FADH2 (EC 1.14.14.9), encoded by NZ_AP025240_1_3963.
- O2 + 3-4-Dihydroxyphenylacetate → H+ + 2-Hydroxy-5-carboxymethylmuconate-Semialdehyde in the cytosol. 3 4 dihydroxyphenylacetate 2 3 dioxygenase (EC 1.13.11.15), encoded by NZ_AP025240_1_1872.
- H2O + NAD+ + 2-Hydroxy-5-carboxymethylmuconate-Semialdehyde → 2 H+ + NADH + 5-Carboxymethyl-2-hydroxymuconate in the cytosol. 4 carboxy 2 hydroxymuconate 6 semialdehyde dehydrogenase (EC 1.2.1.60), no gene assigned.
- H+ + NADH + O2 + 4-Hydroxyphenylacetate → H2O + NAD+ + 3-4-Dihydroxyphenylacetate in the cytosol. 4 hydroxyphenylacetate 3 monooxygenase nadh (EC 1.14.14.9), encoded by NZ_AP025240_1_3963.
- H+ + 5-Carboxy-2-oxohept-3-enedioate → CO2 + 2-Hydroxyhepta-2-4-dienedioate in the cytosol. 5 carboxy 2 oxohept 3 enedioate decarboxylation, encoded by NZ_AP025240_1_1665.
- H2O + 2-Hydroxyhepta-2-4-dienedioate → 4-Hydroxy-2-ketopimelate in the cytosol. 2hh24dd hydratase, no gene assigned.
- 4-Hydroxy-2-ketopimelate → Pyruvate + Succinic semialdehyde in the cytosol. 4h2kpi Lyase (EC 4.1.2.52), no gene assigned.